One subsystem of Methylacidiphylum fumariolicum Pic - GEMv1.0.2 (cristalzucsd/Methylacidiphilum_fumariolicum), a genome-scale metabolic model of an organism or community that the file does not name: 7 reactions and 7 genes.
The model file names no subsystems; reactions are grouped by the subsystem or pathway that their identifiers have in BiGG, VMH, KEGG or MetaCyc, so a group may be only a fragment of its pathway.

1. Aspartate kinase, EC 2.7.2.4
   ATP + L-aspartate <=> ADP + L-aspartyl-4-phosphate  (cytosol)
   Genes: KZZ20_RS04385

2. Aspartate-semialdehyde dehydrogenase, EC 1.2.1.11
   L-aspartate 4-semialdehyde + NADP+ + phosphate <=> L-aspartyl-4-phosphate + NADPH + H+  (cytosol)
   Genes: KZZ20_RS08360

3. Homoserine dehydrogenase (NADPH), EC 1.1.1.3
   L-aspartate 4-semialdehyde + NADPH + H+ => L-homoserine + NADP+  (cytosol)
   Genes: KZZ20_RS09050

4. Homoserine kinase, EC 2.7.1.39
   ATP + L-homoserine <=> ADP + O-phospho-L-homoserine + H+  (cytosol)
   Genes: thrB

5. Threonine synthase, EC 4.2.3.1
   O-phospho-L-homoserine + H2O <=> phosphate + L-threonine  (cytosol)
   Genes: thrC or thrC

6. Diaminopimelate epimerase, EC 5.1.1.7
   L,L-diaminopimelate <=> meso-diaminopimelate  (cytosol)
   Genes: dapF

7. Diaminopimelate decarboxylase, EC 4.1.1.20
   meso-diaminopimelate + H+ <=> CO2 + L-lysine  (cytosol)
   Genes: lysA

Genes: KZZ20_RS04385, thrC, thrB, lysA, KZZ20_RS09050, KZZ20_RS08360, dapF

Subsystem: Threonine and Lysine Metabolism